Valine, leucine, and isoleucine metabolism in Vibrio genomosp F10 str ZF 129
Subsystem of EMBL GEMs Vibrio genomosp F10 str ZF 129, a genome-scale metabolic model of Vibrio genomosp F10 str ZF 129. It holds 16 reactions and 16 genes.
The model file names no subsystems; reactions are grouped by the subsystem or pathway that their identifiers have in BiGG, VMH, KEGG or MetaCyc, so a group may be only a fragment of its pathway.

- (R)-2,3-Dihydroxy-3-methylbutanoate → 3-Methyl-2-oxobutanoate + H2O in the cytosol. Dihydroxy-acid dehydratase (2,3-dihydroxy-3-methylbutanoate) (EC 4.2.1.9), encoded by WP_017038342.1 or WP_017041716.1.
- 3-Methyl-2-oxobutanoate + Acetyl-CoA + H2O → 3-Carboxy-3-hydroxy-4-methylpentanoate + CoA + H+ in the cytosol. 2-isopropylmalate synthase (EC 2.3.3.13), encoded by WP_017036548.1.
- 2-Isopropylmaleate + H2O ⇌ 3-Carboxy-3-hydroxy-4-methylpentanoate in the cytosol. 2-isopropylmalate hydratase (EC 4.2.1.33), encoded by WP_017036545.1 and WP_017038111.1.
- 2-Oxoglutarate + L-Valine ⇌ 3-Methyl-2-oxobutanoate + L-Glutamate in the cytosol. Valine transaminase (EC 2.6.1.6), encoded by WP_017034347.1.
- 3-Methyl-2-oxobutanoate + L-Alanine → Pyruvate + L-Valine in the cytosol. Valine-pyruvate aminotransferase (EC 2.6.1.66), encoded by WP_017040221.1.
- 2-Oxobutanoate + H+ + Pyruvate → (S)-2-Aceto-2-hydroxybutanoate + CO2 in the cytosol. 2-aceto-2-hydroxybutanoate synthase (EC 2.2.1.6), encoded by (WP_017034345.1 and WP_017034346.1) or (WP_017036556.1 and WP_026026635.1).
- (S)-2-Aceto-2-hydroxybutanoate + H+ + NADPH ⇌ (R)-2,3-Dihydroxy-3-methylpentanoate + NADP+ in the cytosol. Ketol-acid reductoisomerase (2-Acetolactate) (EC 1.1.1.86), encoded by WP_017034607.1.
- (R)-2,3-Dihydroxy-3-methylpentanoate → (S)-3-Methyl-2-oxopentanoate + H2O in the cytosol. Dihydroxy-acid dehydratase (2,3-dihydroxy-3-methylpentanoate) (EC 4.2.1.9), encoded by WP_017038342.1 or WP_017041716.1.
- 2-Oxoglutarate + L-Isoleucine ⇌ (S)-3-Methyl-2-oxopentanoate + L-Glutamate in the cytosol. Isoleucine transaminase (EC 2.6.1.42), encoded by WP_017034347.1.
- 4-Methyl-2-oxopentanoate + L-Glutamate → 2-Oxoglutarate + L-Leucine in the cytosol. Leucine transaminase (irreversible) (EC 2.6.1.67), encoded by WP_017034347.1.
- H+ + 2 Pyruvate → (S)-2-Acetolactate + CO2 in the cytosol. Acetolactate synthase (EC 2.2.1.6), encoded by WP_017040660.1 or (WP_017034345.1 and WP_017034346.1) or (WP_017036556.1 and WP_026026635.1).
- (R)-2,3-Dihydroxy-3-methylbutanoate + NADP+ ⇌ (S)-2-Acetolactate + H+ + NADPH in the cytosol. Ketol-acid reductoisomerase (2,3-dihydroxy-3-methylbutanoate) (EC 1.1.1.86), encoded by WP_017034607.1.
- 3-Carboxy-2-hydroxy-4-methylpentanoate + NAD+ → 3-Carboxy-4-methyl-2-oxopentanoate + H+ + NADH in the cytosol. 3-isopropylmalate dehydrogenase (EC 1.1.1.85), encoded by WP_017039222.1.
- 3-Carboxy-4-methyl-2-oxopentanoate + H+ → 4-Methyl-2-oxopentanoate + CO2 in the cytosol. 2-Oxo-4-methyl-3-carboxypentanoate decarboxylation (EC 1.1.1.85), encoded by WP_017039222.1 (can also be spontaneous).
- 3-Carboxy-2-hydroxy-4-methylpentanoate ⇌ 2-Isopropylmaleate + H2O in the cytosol. 3-isopropylmalate dehydratase (EC 4.2.1.33), encoded by WP_017036545.1 and WP_017038111.1.
- L-Threonine → 2-Oxobutanoate + Ammonium in the cytosol. L-threonine deaminase (EC 4.3.1.19), encoded by WP_017034413.1 or WP_017040218.1.

Genes: WP_017034345.1, WP_017034346.1, WP_017036556.1, WP_026026635.1, WP_017040660.1, WP_017038342.1, WP_017041716.1, WP_017034347.1, WP_017039222.1, WP_017036545.1, WP_017038111.1, WP_017036548.1, WP_017034607.1, WP_017034413.1, WP_017040218.1, WP_017040221.1